One subsystem of AGORA2 Akkermansia sp KLE1798, a genome-scale metabolic model of Akkermansia sp KLE1798, version 2.01: 10 reactions and 15 genes.

1. Carbamoyl-Phosphate Synthase (Glutamine-Hydrolysing), EC 6.3.5.5
   2 ATP + L-glutamine + Water + Bicarbonate → 2 ADP + Carbamoyl phosphate + L-glutamate + 2 proton + hydrogenphosphate  (cytosol)
   Genes: HMPREF3039_RS08715 and (HMPREF3039_RS08710 or HMPREF3039_RS03440)

2. aspartate carbamoyltransferase, EC 2.1.3.2
   L-aspartate + Carbamoyl phosphate → N-Carbamoyl-L-aspartate + proton + hydrogenphosphate  (cytosol)
   Genes: HMPREF3039_RS13170

3. Dihydroorotase, EC 3.5.2.3
   (S)-dihydroorotate + Water ⇌ N-Carbamoyl-L-aspartate + proton  (cytosol)
   Genes: HMPREF3039_RS11550 or HMPREF3039_RS13175

4. CTP Synthase (Glutamine), EC 6.3.4.2
   ATP + L-glutamine + Water + UTP → ADP + CTP + L-glutamate + 2 proton + hydrogenphosphate  (cytosol)
   Genes: HMPREF3039_RS12820

5. dihydoorotic acid dehydrogenase (quinone8), EC 1.3.5.2
   (S)-dihydroorotate + Ubiquinone-8 → Orotate + Ubiquinol-8  (cytosol)
   Genes: HMPREF3039_RS07330

6. Orotidine-5-phosphate pyrophosphate phosphoribosyltransferase, EC 2.4.2.10
   Orotate + 5-Phospho-alpha-D-ribose 1-diphosphate → Orotidine 5-phosphate + Diphosphate  (cytosol)
   Genes: HMPREF3039_RS11140

7. Orotidine-5-Phosphate Decarboxylase, EC 4.1.1.23
   proton + Orotidine 5-phosphate → Carbon dioxide + UMP  (cytosol)
   Genes: HMPREF3039_RS08205

8. dihydroorotic acid (menaquinone-8), EC 1.3.5.2
   (S)-dihydroorotate + Menaquinone 8 → Menaquinol 8 + Orotate  (cytosol)
   Genes: HMPREF3039_RS07330

9. thymidine kinase GTPThymidine, EC 2.7.1.21
   GTP + Thymidine → dTMP + GDP + proton  (cytosol)

10. yUMP synthetase, EC 4.2.1.70
   alpha-D-Ribose 5-phosphate + uracil ⇌ Water + Pseudouridine 5-phosphate  (cytosol)
   Genes: (HMPREF3039_RS07455 and HMPREF3039_RS04305) or unknown genes and HMPREF3039_RS06305 and unknown gene and (HMPREF3039_RS08865 or HMPREF3039_RS05390) and unknown gene)

Genes: HMPREF3039_RS13170, HMPREF3039_RS08715, HMPREF3039_RS08710, HMPREF3039_RS03440, HMPREF3039_RS12820, HMPREF3039_RS07330, HMPREF3039_RS11550, HMPREF3039_RS13175, HMPREF3039_RS08205, HMPREF3039_RS11140, HMPREF3039_RS07455, HMPREF3039_RS04305, HMPREF3039_RS06305, HMPREF3039_RS08865, HMPREF3039_RS05390

Subsystem: Pyrimidine synthesis